Path2Models BMID000000141267: Isoquinoline alkaloid biosynthesis
Organism: Hydrogenobacter thermophilus (strain DSM 6534 / IAM 12695 / TK-6)
2 reactions and 2 genes.
The model assigns no subsystems; reactions are grouped by the KEGG pathway of their KEGG reaction, so a group may be only a fragment of its pathway. Arrows are two-way because the pipeline did not curate directions.

1. L-tyrosine:2-oxoglutarate aminotransferase (MNXR32524_i), EC 2.6.1.1, 2.6.1.5, 2.6.1.57, 2.6.1.9
   2-oxoglutarate + L-tyrosine zwitterion <=> 3-(4-hydroxyphenyl)pyruvate + L-glutamate  (intracellular)
   Genes: HTH_0008 or HTH_1528

2. L-Tyrosine:oxygen oxidoreductase (deaminating) (MNXR14134_i), EC 1.4.3.2
   H(+) + H2O + dioxygen + L-tyrosine zwitterion <=> H(+) + NH4(+) + 3-(4-hydroxyphenyl)pyruvate + hydrogen peroxide  (intracellular)
   Genes: HTH_0008 or HTH_1528

Genes: HTH_0008, HTH_1528